One subsystem of salmonella (danielhyduke/cobrapy), a genome-scale metabolic model of Salmonella enterica subsp. enterica serovar Typhimurium str. LT2: 12 reactions and 22 genes.

1. alanyl aminopeptidase cys gly, EC 3.4.11.1, 3.4.11.2, 3.4.11.23
   Cys-Gly + H2O => Glycine + L-Cysteine  (cytoplasm)
   Genes: pepN [STM1057] or pepD [STM0316] or pepA [STM4477] or pepB [STM2536]

2. Cysteine Desulfhydrase, EC 4.4.1.1, 4.4.1.28, 4.4.1.8
   H2O + L-Cysteine => Hydrogen-sulfide + Ammonium + Pyruvate  (cytoplasm)
   Genes: metC [STM3161]

3. cysteine synthase, EC 2.5.1.47, 2.5.1.65
   Hydrogen-sulfide + O-Acetyl-L-serine => Acetate + H + L-Cysteine  (cytoplasm)
   Genes: cysK [STM2430] or cysM [STM2440]

4. L cysteine sulfinic acid desulfurase, EC 4.1.1.12, 4.4.1.1
   3-Sulfino-L-alanine + 2 H => sulfur-dioxide + L-Alanine  (cytoplasm)
   Genes: csdA [STM2984]

5. 3 mercaptopyruvate sulfurtransferase, EC 2.8.1.2
   Hydrogen-cyanide + Mercaptopyruvate => Thiocyanate + Pyruvate + H  (cytoplasm)
   Genes: sseA [STM2533]

6. Sulfate adenyltransferase, EC 2.7.7.4
   Sulfate + GTP + H2O + ATP => GDP + Adenosine-5-phosphosulfate + Phosphate + Diphosphate  (cytoplasm)
   Genes: cysN [STM2934] and cysD [STM2935]

7. adenylyl sulfate kinase, EC 2.7.1.25
   Adenosine-5-phosphosulfate + ATP => 3-Phosphoadenylyl-sulfate + ADP + H  (cytoplasm)
   Genes: cysC [STM2933]

8. phosphoadenylyl sulfate reductase thioredoxin, EC 1.8.4.8
   Reduced-thioredoxin + 3-Phosphoadenylyl-sulfate => Sulfite + Oxidized-thioredoxin + Adenosine-3-5-bisphosphate + 2 H  (cytoplasm)
   Genes: (cysH [STM2946] and trxC [STM2649]) or (cysH [STM2946] and trxA [STM3915])

9. 3 5 bisphosphate nucleotidase, EC 3.1.3.7, 3.1.3.97
   Adenosine-3-5-bisphosphate + H2O => AMP + Phosphate  (cytoplasm)

10. sulfite reductase NADPH2
   3 Nicotinamide-adenine-dinucleotide-phosphate--reduced + 5 H + Sulfite => 3 Nicotinamide-adenine-dinucleotide-phosphate + Hydrogen-sulfide + 3 H2O  (cytoplasm)
   Genes: cysI [STM2947] and cysJ [STM2948]

11. phosphoadenylyl sulfate reductase glutaredoxin, EC 1.8.4.8
   glutaredoxin-reduced + 3-Phosphoadenylyl-sulfate => glutaredoxin-oxidized + Sulfite + 2 H + Adenosine-3-5-bisphosphate  (cytoplasm)
   Genes: (cysH [STM2946] and grxA [STM0872]) or (cysH [STM2946] and grxB [STM1165]) or (cysH [STM2946] and ydhD [STM1433]) or (cysH [STM2946] and grxC [STM3702])

12. serine O acetyltransferase, EC 2.3.1.30
   Acetyl-CoA + L-Serine <=> O-Acetyl-L-serine + Coenzyme-A  (cytoplasm)
   Genes: cysE [STM3699]

Genes: cysC, pepN, pepD, pepA, pepB, metC, cysK, cysM, csdA, sseA, cysH, trxC, trxA, grxA, grxB, ydhD, grxC, cysN, cysD, cysE, cysI, cysJ

Subsystem: Cysteine Metabolism